# Cardiolipin Biosynthesis CL(i-15:0/i-19:0/i-21:0/i-22:0) (PW613255)

Organism: Bos taurus
Category: Metabolic
Propagated by homology from PW496406

## Description
Cardiolipin (CL) is an important component of the inner mitochondrial membrane where it constitutes about 20% of the total lipid composition. It is essential for the optimal function of numerous enzymes that are involved in mitochondrial energy metabolism (Wikipedia). Cardiolipin biosynthesis occurs mainly in the mitochondria, but there also exists an alternative synthesis route for CDP-diacylglycerol that takes place in the endoplasmic reticulum. This second route may supplement this pathway. All membrane-localized enzymes are coloured dark green in the image. First, dihydroxyacetone phosphate (or glycerone phosphate) from glycolysis is used by the cytosolic enzyme glycerol-3-phosphate dehydrogenase [NAD(+)] to synthesize sn-glycerol 3-phosphate. Second, the mitochondrial outer membrane enzyme glycerol-3-phosphate acyltransferase esterifies an acyl-group to the sn-1 position of sn-glycerol 3-phosphate to form 1-acyl-sn-glycerol 3-phosphate (lysophosphatidic acid or LPA). Third, the enzyme 1-acyl-sn-glycerol-3-phosphate acyltransferase converts LPA into phosphatidic acid (PA or 1,2-diacyl-sn-glycerol 3-phosphate) by esterifying an acyl-group to the sn-2 position of the glycerol backbone. PA is then transferred to the inner mitochondrial membrane to continue cardiolipin synthesis. Fourth, magnesium-dependent phosphatidate cytidylyltransferase catalyzes the conversion of PA into CDP-diacylglycerol. Fifth, CDP-diacylglycerol--glycerol-3-phosphate 3-phosphatidyltransferase synthesizes phosphatidylglycerophosphate (PGP). Sixth, phosphatidylglycerophosphatase and protein-tyrosine phosphatase dephosphorylates PGP to form phosphatidylglycerol (PG). Last, cardiolipin synthase catalyzes the synthesis of cardiolipin by transferring a phosphatidyl group from a second CDP-diacylglycerol to PG. It requires a divalent metal cation cofactor.

## Proteins
Glycerol-3-phosphate dehydrogenase [NAD(+)], cytoplasmic (GPD1, Q5EA88); Glycerol-3-phosphate dehydrogenase [NAD(+)], cytoplasmic (GPD1, Q2HJE6); Phosphatidate cytidylyltransferase 2 (CDS2, A0JNC1); CDP-diacylglycerol--glycerol-3-phosphate 3-phosphatidyltransferase, mitochondrial (PGS1, Q2KJ28); Glycerol-3-phosphate acyltransferase; 1-Acyl-sn-glycerol-3-phosphate acyltransferase epsilon; Phosphatidylglycerophosphatase and protein-tyrosine phosphatase 1; Cardiolipin synthase

## Genes in the diagram
GPAM, AGPAT4, PTPMT1, CRLS1

## Metabolites
CDP-DG(i-15:0/i-19:0); CDP-DG(i-21:0/i-22:0); Coenzyme A; Cytidine monophosphate; Cytidine triphosphate; Dihydroxyacetone phosphate; Glycerol 3-phosphate; Hydrogen Ion; Isononadecanoyl-CoA; Isopentadecanoyl-CoA; LysoPA(i-15:0/0:0); NAD; NADH; PG(16:0/16:0); Phosphate; Pyrophosphate; Water

## Reactions among these elements
1. Dihydroxyacetone phosphate + NADH => Glycerol 3-phosphate + NAD; enzyme: Glycerol-3-phosphate dehydrogenase [NAD(+)], cytoplasmic (GPD1)
2. Isopentadecanoyl-CoA + Glycerol 3-phosphate => Coenzyme A + LysoPA(i-15:0/0:0); enzyme: Glycerol-3-phosphate acyltransferase